Cardiolipin Biosynthesis CL(i-14:0/19:0/i-21:0/a-25:0) (SMP0245739, PW247495)

Organism: Homo sapiens
Category: Metabolite Pathway / Metabolic

Summary:
Cardiolipin (CL) is an important component of the inner mitochondrial membrane where it constitutes about 20% of the total lipid composition. It is essential for the optimal function of numerous enzymes that are involved in mitochondrial energy metabolism (Wikipedia). Cardiolipin biosynthesis occurs mainly in the mitochondria, but there also exists an alternative synthesis route for CDP-diacylglycerol that takes place in the endoplasmic reticulum. This second route may supplement this pathway. All membrane-localized enzymes are coloured dark green in the image. First, dihydroxyacetone phosphate (or glycerone phosphate) from glycolysis is used by the cytosolic enzyme glycerol-3-phosphate dehydrogenase [NAD(+)] to synthesize sn-glycerol 3-phosphate. Second, the mitochondrial outer membrane enzyme glycerol-3-phosphate acyltransferase esterifies an acyl-group to the sn-1 position of sn-glycerol 3-phosphate to form 1-acyl-sn-glycerol 3-phosphate (lysophosphatidic acid or LPA). Third, the enzyme 1-acyl-sn-glycerol-3-phosphate acyltransferase converts LPA into phosphatidic acid (PA or 1,2-diacyl-sn-glycerol 3-phosphate) by esterifying an acyl-group to the sn-2 position of the glycerol backbone. PA is then transferred to the inner mitochondrial membrane to continue cardiolipin synthesis. Fourth, magnesium-dependent phosphatidate cytidylyltransferase catalyzes the conversion of PA into CDP-diacylglycerol. Fifth, CDP-diacylglycerol--glycerol-3-phosphate 3-phosphatidyltransferase synthesizes phosphatidylglycerophosphate (PGP). Sixth, phosphatidylglycerophosphatase and protein-tyrosine phosphatase dephosphorylates PGP to form phosphatidylglycerol (PG). Last, cardiolipin synthase catalyzes the synthesis of cardiolipin by transferring a phosphatidyl group from a second CDP-diacylglycerol to PG. It requires a divalent metal cation cofactor.

Proteins:
Glycerol-3-phosphate dehydrogenase [NAD(+)], cytoplasmic (GPD1, P21695); 1-Acyl-sn-glycerol-3-phosphate acyltransferase epsilon (AGPAT5, Q9NUQ2); Phosphatidate cytidylyltransferase 2 (CDS2, O95674); CDP-diacylglycerol--glycerol-3-phosphate 3-phosphatidyltransferase, mitochondrial (PGS1, Q32NB8); Phosphatidylglycerophosphatase and protein-tyrosine phosphatase 1 (PTPMT1, Q8WUK0); Cardiolipin synthase (CRLS1, Q9UJA2); Glycerol-3-phosphate acyltransferase

Genes in the diagram:
GPAM

Metabolites:
CDP-DG(i-21:0/a-25:0); Coenzyme A; Cytidine monophosphate; Cytidine triphosphate; Dihydroxyacetone phosphate; Glycerol 3-phosphate; Hydrogen Ion; Isotetradecanoyl-CoA; LysoPA(i-14:0/0:0); NAD; NADH; Nonadecanoyl-CoA; PG(16:0/16:0); Phosphate; Pyrophosphate; Water

Reactions among these elements:
1. Dihydroxyacetone phosphate + NADH => Glycerol 3-phosphate + NAD; catalysed by Glycerol-3-phosphate dehydrogenase [NAD(+)], cytoplasmic (GPD1)
2. Isotetradecanoyl-CoA + Glycerol 3-phosphate => Coenzyme A + LysoPA(i-14:0/0:0); catalysed by Glycerol-3-phosphate acyltransferase (GPAM)

References:
PMID 16678169, PMID 21173190, PMID 22409430, PMID 16460752, PMID 24549054, PMID 7772607, PMID 14702039, PMID 17974005